Organism: Saccharomyces cerevisiae
Category: Metabolic

Summary
The biosynthesis of cardiolipin (CL) begins in the endoplasmic reticulum. Glycerone phosphate interacts with an NADPH resulting in the release of NADP and glycerol 3-phosphate. Glycerol 3-phosphate reacts with glycerol-3-phosphate O-acyltransferase resulting in the release of 1-acyl-sn-glycerol 3-phosphate (lysophosphatidic acid or LysoPA). The resulting compound reacts with an acyl-CoA via lysophosphatidate acyltransferase, resulting in the release of a phosphatidic acid (PA or 1,2-diacyl-sn-glycerol 3-phosphate). Phosphatidic acid is transported to the mitochondrial outer membrane. Once in, it gets transported into the mitochondrial inner membrane. The phosphatidic acid reacts with cytidine triphosphate through a phosphatidate cytidyltransferase resulting in the release of a CDP-diacylglycerol (CDP-DG). The resulting compound reacts with a glycerol 3-phosphate through a CDP-diacylglycerol-glycerol-3-phosphate 3-phosphatidyltransferase resulting in the release of cytidine monophosphate and phosphatidylglycerophosphate (PGP). PGP reacts with phosphatidylglycerophosphatase GEP4 resulting in the release of phosphatidylglycerol (PG). PG reacts with a CDP-DG through a cardiolipin synthase resulting in the release of CL and cytidine monophosphate. Cardiolipin remodelling begins with the removal of an acyl chain to form 1-monolysocardiolipin (1-MLCL) via the lipase Cld1p. This is followed by the enzyme Taz1p transferring an acyl chain from a phospholipid (e.g. phosphatidylcholine) to reform cardiolipin.

Reactions
1. Hydrogen Ion + Glycerone phosphate + NADPH => NADP + Glycerol 3-phosphate
2. (2E)-Hexadecenoyl-CoA + Glycerol 3-phosphate => Coenzyme A + 1-palmitoylglycerol 3-phosphate; enzyme: Glycerol-3-phosphate O-acyltransferase (GPT2, SCT1)
3. Palmityl-CoA + 1-palmitoylglycerol 3-phosphate => Coenzyme A + PA(15:0/15:0); enzyme: oleoyl-CoA: lysophosphatidate acyltransferase (LOA1, ALE1, TGL4, SLC1, TGL5)
4. Transport: PA(15:0/15:0) [Mitochondrial Outer Membrane] => PA(15:0/15:0) [Inner Membrane]; transporter: Ups1/Mdm35p heterodimer (UPS1, MDM35)
5. Transport: PA(15:0/15:0) [Endoplasmic Reticulum] => PA(15:0/15:0) [Mitochondrial Outer Membrane]; transporter: ERMES COMPLEX (MMM1, MDM12, MDM10, MDM34)
6. Cytidine triphosphate + Hydrogen Ion + PA(15:0/15:0) => CDP-DG(15:0/15:0) + Pyrophosphate; enzyme: Phosphatidate cytidylyltransferase (CDS1, TAM41); EC 2.7.7.41
7. CDP-DG(15:0/15:0) + Glycerol 3-phosphate => Cytidine monophosphate + PGP(15:0/15:0) + Hydrogen Ion; enzyme: CDP-diacylglycerol--glycerol-3-phosphate 3-phosphatidyltransferase (PGS1); EC 2.7.8.5
8. Water + PGP(15:0/15:0) => PG(15:0/15:0) + Phosphate; enzyme: Phosphatidylglycerophosphatase GEP4, mitochondrial (GEP4); EC 3.1.3.27
9. PG(15:0/15:0) + CDP-DG(15:1(11Z)/27:1(9Z)) => Cytidine monophosphate + Hydrogen Ion + CL(15:0/15:0/15:1(11Z)/27:1(9Z)); enzyme: Cardiolipin synthase (CMP-forming) (CRD1); EC 2.7.8.41
10. CL(15:0/15:0/15:1(11Z)/27:1(9Z)) => CL(15:0/15:0/15:1(11Z)/27:1(9Z)) (the change is not specified)
11. CL(15:0/15:0/15:1(11Z)/27:1(9Z)) => 1-MLCL(0:0/16:0/16:0/16:0); enzyme: lipase Cldp1 (CENPK1137D_3078)
12. 1-MLCL(0:0/16:0/16:0/16:0) => 2-MLCL(16:0/16:0/16:0/0:0)
13. 2-MLCL(16:0/16:0/16:0/0:0) => 2-MLCL(16:0/16:0/16:0/0:0) (the change is not specified)
14. 2-MLCL(16:0/16:0/16:0/0:0) => CL(15:0/15:0/15:1(11Z)/27:1(9Z)); enzyme: transacylase Taz1p (CENPK1137D_1833)

Proteins
Glycerol-3-phosphate O-acyltransferase 2 (GPT2, P36148); Glycerol-3-phosphate O-acyltransferase 1 (SCT1, P32784); acyl-CoA:lyso-phospholipid acyltransferase (ALE1, Q08548); Probable 1-acyl-sn-glycerol-3-phosphate acyltransferase (SLC1, P33333); Lipase 4 (TGL4, P36165); Lysophosphatidic acid:oleoyl-CoA acyltransferase 1 (LOA1, Q06508); Lipase 5 (TGL5, Q12043); CDP-diacylglycerol--glycerol-3-phosphate 3-phosphatidyltransferase (PGS1, P25578); Phosphatidate cytidylyltransferase, mitochondrial (TAM41, P53230); Phosphatidylglycerophosphatase GEP4, mitochondrial (GEP4, P38812); Protein UPS1, mitochondrial (UPS1, Q05776); Mitochondrial distribution and morphology protein 34 (MDM34, P53083); Phosphatidate cytidylyltransferase (CDS1, P38221); Mitochondrial distribution and morphology protein 35 (MDM35, O60200); Maintenance of mitochondrial morphology protein 1 (MMM1, P41800); Mitochondrial distribution and morphology protein 10 (MDM10, P18409); Mitochondrial distribution and morphology protein 12 (MDM12, Q92328); Cardiolipin synthase (CMP-forming) (CRD1, Q07560); lipase Cldp1 (CENPK1137D_3078, N1P9W4); transacylase Taz1p (CENPK1137D_1833, N1NWI7)

Metabolites
(2E)-Hexadecenoyl-CoA; 1-MLCL(0:0/16:0/16:0/16:0); 1-palmitoylglycerol 3-phosphate; 2-MLCL(16:0/16:0/16:0/0:0); CDP-DG(15:0/15:0); CDP-DG(15:1(11Z)/27:1(9Z)); CL(15:0/15:0/15:1(11Z)/27:1(9Z)); Coenzyme A; Cytidine monophosphate; Cytidine triphosphate; Glycerol 3-phosphate; Glycerone phosphate; Hydrogen Ion; NADP; NADPH; PA(15:0/15:0); PG(15:0/15:0); PGP(15:0/15:0); Palmityl-CoA; Phosphate; Pyrophosphate; Water

Pathway: Cardiolipin Biosynthesis CL(15:0/15:0/15:1(11Z)/27:1(9Z)) (SMP0010535, PW011393)